Path2Models BMID000000141706: Lysine degradation
Organism: Midichloria mitochondrii (strain IricVA)
2 reactions and 2 genes.
The model assigns no subsystems; reactions are grouped by the KEGG pathway of their KEGG reaction, so a group may be only a fragment of its pathway. Arrows are two-way because the pipeline did not curate directions.

reaction | equation | compartment | EC | gene rule | PMID
2-Oxoadipate:lipoamde 2-oxidoreductase(decarboxylating and acceptor-succinylating) | 2 H(+) + 2-oxoadipate(2-) + Enzyme N6-(lipoyl)lysine <-> CO(2) + [Dihydrolipoyllysine-residue succinyltransferase] S-glutaryldihydrolipoyllysine | intracellular | 1.2.4.2 | midi_00688 | -
Glutaryl-CoA:dihydrolipoamide S-succinyltransferase | dihydrolipoylprotein + glutaryl-CoA(5-) <-> CoA + [Dihydrolipoyllysine-residue succinyltransferase] S-glutaryldihydrolipoyllysine | intracellular | 2.3.1.61 | midi_00690 | -

Genes: midi_00688, midi_00690